Cardiolipin Biosynthesis CL(20:4(5Z,8Z,11Z,14Z)/20:3(11Z,14Z,17Z)/20:2(11Z,14Z)/16:1(9Z)) (SMP0248856)

Organism: Homo sapiens
Category: Metabolite Pathway / Metabolic

Reactions among these elements:
1. Dihydroxyacetone phosphate + NADH => Glycerol 3-phosphate + NAD; catalyst: Glycerol-3-phosphate dehydrogenase [NAD(+)], cytoplasmic (GPD1)
2. Arachidonyl-CoA + Glycerol 3-phosphate => Coenzyme A + LysoPA(20:4(5Z,8Z,11Z,14Z)/0:0); catalyst: Glycerol-3-phosphate acyltransferase (GPAM)

Proteins:
Glycerol-3-phosphate dehydrogenase [NAD(+)], cytoplasmic (GPD1, P21695); 1-Acyl-sn-glycerol-3-phosphate acyltransferase epsilon (AGPAT5, Q9NUQ2); Phosphatidate cytidylyltransferase 2 (CDS2, O95674); CDP-diacylglycerol--glycerol-3-phosphate 3-phosphatidyltransferase, mitochondrial (PGS1, Q32NB8); Phosphatidylglycerophosphatase and protein-tyrosine phosphatase 1 (PTPMT1, Q8WUK0); Cardiolipin synthase (CRLS1, Q9UJA2); Glycerol-3-phosphate acyltransferase

Genes in the diagram:
GPAM

Metabolites:
Arachidonyl-CoA; Coenzyme A; Cytidine monophosphate; Cytidine triphosphate; Dihydroxyacetone phosphate; Eicosatrienoyl-CoA; Glycerol 3-phosphate; Hydrogen Ion; LysoPA(20:4(5Z,8Z,11Z,14Z)/0:0); NAD; NADH; PG(16:0/16:0); Phosphate; Pyrophosphate; Water

Description:
Cardiolipin (CL) is an important component of the inner mitochondrial membrane where it constitutes about 20% of the total lipid composition. It is essential for the optimal function of numerous enzymes that are involved in mitochondrial energy metabolism (Wikipedia). Cardiolipin biosynthesis occurs mainly in the mitochondria, but there also exists an alternative synthesis route for CDP-diacylglycerol that takes place in the endoplasmic reticulum. This second route may supplement this pathway. All membrane-localized enzymes are coloured dark green in the image. First, dihydroxyacetone phosphate (or glycerone phosphate) from glycolysis is used by the cytosolic enzyme glycerol-3-phosphate dehydrogenase [NAD(+)] to synthesize sn-glycerol 3-phosphate. Second, the mitochondrial outer membrane enzyme glycerol-3-phosphate acyltransferase esterifies an acyl-group to the sn-1 position of sn-glycerol 3-phosphate to form 1-acyl-sn-glycerol 3-phosphate (lysophosphatidic acid or LPA). Third, the enzyme 1-acyl-sn-glycerol-3-phosphate acyltransferase converts LPA into phosphatidic acid (PA or 1,2-diacyl-sn-glycerol 3-phosphate) by esterifying an acyl-group to the sn-2 position of the glycerol backbone. PA is then transferred to the inner mitochondrial membrane to continue cardiolipin synthesis. Fourth, magnesium-dependent phosphatidate cytidylyltransferase catalyzes the conversion of PA into CDP-diacylglycerol. Fifth, CDP-diacylglycerol--glycerol-3-phosphate 3-phosphatidyltransferase synthesizes phosphatidylglycerophosphate (PGP). Sixth, phosphatidylglycerophosphatase and protein-tyrosine phosphatase dephosphorylates PGP to form phosphatidylglycerol (PG). Last, cardiolipin synthase catalyzes the synthesis of cardiolipin by transferring a phosphatidyl group from a second CDP-diacylglycerol to PG. It requires a divalent metal cation cofactor.

References:
PMID 16678169, PMID 21173190, PMID 22409430, PMID 16460752, PMID 24549054, PMID 7772607, PMID 14702039, PMID 17974005